One subsystem of GCF_009874145.1 (pascalaldo/bigg_models_data), a genome-scale metabolic model of an organism or community that the file does not name: 10 reactions and 17 genes.
The model file names no subsystems; reactions are grouped by the subsystem or pathway that their identifiers have in BiGG, VMH, KEGG or MetaCyc, so a group may be only a fragment of its pathway.

1. Alanine glyoxylate aminotransferase  irreversible, EC 2.6.1.44
   L-Alanine + Glyoxylate <=> Glycine + Pyruvate  (cytosol)
   Genes: CLOINNGCF_009874145_21185
   Rhea 24248, 24249; KEGG R00369; MetaNetX MNXR95618

2. Glycine hydroxymethyltransferase, reversible, EC 2.1.2.1
   L-Serine + 5,6,7,8-Tetrahydrofolate <=> Glycine + H2O + 5,10-Methylenetetrahydrofolate  (cytosol)
   Genes: CLOINNGCF_009874145_08925
   Rhea 15481, 15482; KEGG R00945; MetaNetX MNXR100142

3. D-serine dehydrogenase
   NADP+ + D-Serine <=> 2-Aminomalonate semialdehyde + H+ + NADPH  (cytosol)
   Genes: CLOINNGCF_009874145_15380
   Rhea 30107, 30108; MetaNetX MNXR97797

4. L-serine dehydrogenase, EC 1.1.1.276
   NADP+ + L-Serine <=> 2-Aminomalonate semialdehyde + H+ + NADPH  (cytosol)
   Genes: CLOINNGCF_009874145_15380
   Rhea 21596, 21597; KEGG R06126; MetaNetX MNXR101242

5. Glycerate kinase, EC 2.7.1.165, 2.7.1.31
   ATP + (R)-Glycerate => D-Glycerate 2-phosphate + ADP + H+  (cytosol)
   Genes: CLOINNGCF_009874145_03220
   Rhea 27377, 27378; KEGG R08572; MetaNetX MNXR100329

6. Homoserine dehydrogenase  NADH   irreversible, EC 1.1.1.3
   L-Aspartate 4-semialdehyde + H+ + NADH => L-Homoserine + NAD+  (cytosol)
   Genes: CLOINNGCF_009874145_10630
   Rhea 15757, 15758; KEGG R01773; MetaNetX MNXR100735

7. Phosphoglycerate dehydrogenase, EC 1.1.1.95
   3-Phospho-D-glycerate + NAD+ => 3-Phosphohydroxypyruvate + H+ + NADH  (cytosol)
   Genes: CLOINNGCF_009874145_03535 or CLOINNGCF_009874145_07810 or CLOINNGCF_009874145_17590 or CLOINNGCF_009874145_18385 or CLOINNGCF_009874145_20630 or CLOINNGCF_009874145_20900 or (CLOINNGCF_009874145_07810 and CLOINNGCF_009874145_10280)
   Rhea 12641, 12642; KEGG R01513; MetaNetX MNXR102527

8. Phosphoserine transaminase, EC 2.6.1.52
   3-Phosphohydroxypyruvate + L-Glutamate => 2-Oxoglutarate + O-Phospho-L-serine  (cytosol)
   Genes: CLOINNGCF_009874145_20635
   Rhea 14329, 14330; KEGG R04173; MetaNetX MNXR103225

9. Phosphoserine phosphatase (L-serine), EC 3.1.3.3
   H2O + O-Phospho-L-serine => Phosphate + L-Serine  (cytosol)
   Genes: CLOINNGCF_009874145_04360
   Rhea 21208, 21209; KEGG R00582; MetaNetX MNXR103260

10. L-serine deaminase, EC 4.3.1.15, 4.3.1.17, 4.3.1.19
   L-Serine => Ammonium + Pyruvate  (cytosol)
   Genes: CLOINNGCF_009874145_01050 or CLOINNGCF_009874145_19645 or CLOINNGCF_009874145_21030
   Rhea 19169, 19170; KEGG R00220, R00223; MetaNetX MNXR104339

Genes: CLOINNGCF_009874145_21185, CLOINNGCF_009874145_15380, CLOINNGCF_009874145_08925, CLOINNGCF_009874145_03220, CLOINNGCF_009874145_10630, CLOINNGCF_009874145_03535, CLOINNGCF_009874145_07810, CLOINNGCF_009874145_17590, CLOINNGCF_009874145_18385, CLOINNGCF_009874145_20630, CLOINNGCF_009874145_20900, CLOINNGCF_009874145_10280, CLOINNGCF_009874145_20635, CLOINNGCF_009874145_04360, CLOINNGCF_009874145_01050, CLOINNGCF_009874145_19645, CLOINNGCF_009874145_21030

Subsystem: Glycine and Serine Metabolism